One subsystem of SRR9274824.asm1 (Gibbons-Lab/2021_microbiome_course_data), a genome-scale metabolic model of an organism or community that the file does not name: 8 reactions and 3 genes.
The model file names no subsystems; reactions are grouped by the subsystem or pathway that their identifiers have in BiGG, VMH, KEGG or MetaCyc, so a group may be only a fragment of its pathway.

1. NAD kinase  GTP, EC 2.7.1.23
   GTP + NAD+ -> GDP + H+ + NADP+  (cytosol)
   Genes: k141_42_115

2. NAD kinase  dATP, EC 2.7.1.23
   DATP + NAD+ -> DADP + H+ + NADP+  (cytosol)
   Genes: k141_42_115

3. NAD kinase  dGTP, EC 2.7.1.23
   DGTP + NAD+ -> DGDP + H+ + NADP+  (cytosol)
   Genes: k141_42_115

4. NAD kinase  dCTP, EC 2.7.1.23
   DCTP + NAD+ -> DCDP + H+ + NADP+  (cytosol)
   Genes: k141_42_115

5. NAD kinase  dTTP, EC 2.7.1.23
   DTTP + NAD+ -> DTDP + H+ + NADP+  (cytosol)
   Genes: k141_42_115

6. Phosphoribosylformylglycinamidine synthase, EC 6.3.5.3
   ATP + N2-Formyl-N1-(5-phospho-D-ribosyl)glycinamide + L-Glutamine + H2O -> ADP + 2-(Formamido)-N1-(5-phospho-D-ribosyl)acetamidine + L-Glutamate + 2 H+ + Phosphate  (cytosol)
   Genes: k141_42_49

7. Phosphoribosylaminoimidazole synthetase, EC 6.3.3.1
   ATP + 2-(Formamido)-N1-(5-phospho-D-ribosyl)acetamidine -> ADP + 5-amino-1-(5-phospho-D-ribosyl)imidazole + H+ + Phosphate  (cytosol)
   Genes: k141_42_33

8. Uricase, EC 1.7.3.3
   2 H2O + O2 + Urate -> Allantoin + CO2 + Hydrogen peroxide  (cytosol)

Subsystem: Nucleotides and nucleic acids